One subsystem of 376_genome (pavan-kumar-s/community_modelling), a genome-scale metabolic model of an organism or community that the file does not name: 21 reactions and 5 genes.

1. ATP:acetate phosphotransferase, EC 2.7.2.1
   ATP + Acetate <-> ADP + Acetylphosphate  (cytosol)
   Genes: NODE_1_1242516_1243712
   KEGG R00315; MetaNetX MNXR95269

2. acetyl-CoA:phosphate acetyltransferase, EC 2.3.1.8
   Phosphate + Acetyl-CoA <-> CoA + Acetylphosphate  (cytosol)
   Genes: NODE_1_1241459_1242451
   KEGG R00230; MetaNetX MNXR103319

3. Ethanol:NAD+ oxidoreductase, EC 1.1.1.1
   NAD + Ethanol <-> H+ + NADH + Acetaldehyde  (cytosol)
   Genes: NODE_1_1353937_1355085
   KEGG R00754; MetaNetX MNXR95725

4. acetaldehyde:NAD+ oxidoreductase (CoA-acetylating), EC 1.2.1.10
   NAD + CoA + Acetaldehyde <-> H+ + NADH + Acetyl-CoA  (cytosol)
   KEGG R00228; MetaNetX MNXR95210

5. Glycerol:NAD+ oxidoreductase, EC 1.1.1.1
   NAD + Glycerol <-> H+ + NADH + D-Glyceraldehyde  (cytosol)
   Genes: NODE_1_1353937_1355085 or NODE_2_241252_242076 or NODE_6_270211_269405
   KEGG R01036; MetaNetX MNXR95709

6. butanal:NAD+ oxidoreductase (CoA-acylating), EC 1.2.1.10
   NAD + CoA + Butanal <-> H+ + NADH + Butyryl-CoA  (cytosol)
   KEGG R01172; MetaNetX MNXR96320

7. Retinol:NAD+ oxidoreductase, EC 1.1.1.1
   NAD + Retinol <-> H+ + NADH + Retinal  (cytosol)
   Genes: NODE_1_1353937_1355085
   KEGG R02124; MetaNetX MNXR103439

8. Propane-1,3-diol:NAD+ 1-oxidoreductase, EC 1.1.1.1
   H+ + NADH + Propanal <-> NAD + Optal  (cytosol)
   Genes: NODE_1_1353937_1355085
   KEGG R02377; MetaNetX MNXR95727

9. Phenylethylalcohol:NAD+ oxidoreductase, EC 1.1.1.1
   NAD + 2-phenylethanol <-> H+ + NADH + alpha-Tolualdehyde  (cytosol)
   Genes: NODE_1_1353937_1355085
   KEGG R02611; MetaNetX MNXR95722

10. 4-Hydroxyphenylethanol:NAD+ oxidoreductase, EC 1.1.1.1
   NAD + Tyrosol <-> H+ + NADH + 4-Hydroxyphenylacetaldehyde  (cytosol)
   Genes: NODE_1_1353937_1355085
   KEGG R04304; MetaNetX MNXR108795

11. rxn03282, EC 1.1.1.1
   NAD + 5beta-Cholestane-3alpha,7alpha,26-triol <-> H+ + NADH + 3alpha,7alpha-Dihydroxy-5beta-cholestan-26-al  (cytosol)
   Genes: NODE_1_1353937_1355085
   KEGG R04805; MetaNetX MNXR109129

12. 3,4-Dihydroxyphenylethyleneglycol:NAD+ oxidoreductase, EC 1.1.1.1
   NAD + 3,4-Dihydroxyphenylethyleneglycol <-> H+ + NADH + 3,4-Dihydroxymandelaldehyde  (cytosol)
   Genes: NODE_1_1353937_1355085
   KEGG R04880; MetaNetX MNXR94833

13. 3-Methylbutanol:NAD(P) oxidoreductase, EC 1.1.1.1
   NAD + Isoamyl alcohol <-> H+ + NADH + 3-Methylbutanal  (cytosol)
   Genes: NODE_1_1353937_1355085
   MetaNetX MNXR95720

14. 1-hydroxymethylnaphthalene:NAD+ oxidoreductase, EC 1.1.1.1
   NAD + 1-Naphthalenemethanol <-> H+ + NADH + 1-Naphthaldehyde  (cytosol)
   Genes: NODE_1_1353937_1355085
   KEGG R06917; MetaNetX MNXR110642

15. (2-naphthyl)methanol:NAD+ oxidoreductase, EC 1.1.1.1
   NAD + (2-Naphthyl)methanol <-> H+ + NADH + 2-Naphthaldehyde  (cytosol)
   Genes: NODE_1_1353937_1355085
   KEGG R06927; MetaNetX MNXR110652

16. Trichloroethanol:NAD+ oxidoreductase, EC 1.1.1.1
   H+ + NADH + Chloral hydrate -> H2O + NAD + Trichloroethanol  (cytosol)
   Genes: NODE_1_1353937_1355085
   KEGG R07105; MetaNetX MNXR110813

17. alcophosphamide:NAD+ oxidoreductase, EC 1.1.1.1
   H+ + NADH + Aldophosphamide <-> NAD + Alcophosphamide  (cytosol)
   Genes: NODE_1_1353937_1355085
   KEGG R08281; MetaNetX MNXR111836

18. 2-phenyl-1,3-propanediol monocarbamate:NAD+ oxidoreductase, EC 1.1.1.1
   NAD + 2-Phenyl-1,3-propanediol monocarbamate <-> H+ + NADH + 3-Carbamoyl-2-phenylpropionaldehyde  (cytosol)
   Genes: NODE_1_1353937_1355085
   KEGG R08306; MetaNetX MNXR111858

19. 4-hydroxy-5-phenyltetrahydro-1,3-oxazin-2-one:NAD+ oxidoreductase, EC 1.1.1.1
   NAD + 4-Hydroxy-5-phenyltetrahydro-1,3-oxazin-2-one <-> H+ + NADH + 5-Phenyl-1,3-oxazinane-2,4-dione  (cytosol)
   Genes: NODE_1_1353937_1355085
   KEGG R08310; MetaNetX MNXR111862

20. trans-3-Chloro-2-propene-1-ol:NAD+ oxidoreductase, EC 1.1.1.1
   NAD + trans-3-Chloro-2-propene-1-ol <-> H+ + NADH + 3-Chloroallyl aldehyde  (cytosol)
   Genes: NODE_1_1353937_1355085
   KEGG R05233; MetaNetX MNXR109409

21. cis-3-Chloro-2-propene-1-ol:NAD+ oxidoreductase, EC 1.1.1.1
   NAD + cis-3-Chloro-2-propene-1-ol <-> H+ + NADH + cis-3-Chloroallyl aldehyde  (cytosol)
   Genes: NODE_1_1353937_1355085
   KEGG R05234; MetaNetX MNXR109410

Genes: NODE_1_1241459_1242451, NODE_1_1242516_1243712, NODE_1_1353937_1355085, NODE_2_241252_242076, NODE_6_270211_269405

Subsystem: ethanolamine utilization